One subsystem of blankName (QuantitativeBiology/ai-hackathon-humangem), a genome-scale metabolic model of Homo sapiens: 35 reactions and 20 genes.

- albumin + 608 ATP + 1216 H2O → 608 ADP + 63 alanine + 27 arginine + 17 asparagine + 36 aspartate + 35 cysteine + 62 glutamate + 20 glutamine + 13 glycine + 619 H+ + 16 histidine + 9 isoleucine + 64 leucine + 60 lysine + 7 methionine + 35 phenylalanine + 608 Pi + 24 proline + 28 serine + 29 threonine + 2 tryptophan + 19 tyrosine + 43 valine in the cytosol. MAR05258, encoded by ALB.
- albumin + 608 ATP + 1216 H2O → 608 ADP + 63 alanine + 27 arginine + 17 asparagine + 36 aspartate + 35 cysteine + 62 glutamate + 20 glutamine + 13 glycine + 619 H+ + 16 histidine + 9 isoleucine + 64 leucine + 60 lysine + 7 methionine + 35 phenylalanine + 608 Pi + 24 proline + 28 serine + 29 threonine + 2 tryptophan + 19 tyrosine + 43 valine in the lysosome. MAR05259, encoded by CTSA or CTSG or LGMN or CTSZ or CTSH or CTSC or CTSD or CTSL or CTSV or CTSK or CTSS or CTSB or TPP1 or CTSW or CTSF or CTSE or CTSO.
- antichymotrypsin + 422 ATP + 844 H2O → 422 ADP + 34 alanine + 16 arginine + 19 asparagine + 25 aspartate + 3 cysteine + 29 glutamate + 17 glutamine + 16 glycine + 434 H+ + 9 histidine + 20 isoleucine + 59 leucine + 26 lysine + 14 methionine + 25 phenylalanine + 422 Pi + 16 proline + 30 serine + 29 threonine + 3 tryptophan + 9 tyrosine + 24 valine in the cytosol. MAR05260, no gene assigned.
- antichymotrypsin + 422 ATP + 844 H2O → 422 ADP + 34 alanine + 16 arginine + 19 asparagine + 25 aspartate + 3 cysteine + 29 glutamate + 17 glutamine + 16 glycine + 434 H+ + 9 histidine + 20 isoleucine + 59 leucine + 26 lysine + 14 methionine + 25 phenylalanine + 422 Pi + 16 proline + 30 serine + 29 threonine + 3 tryptophan + 9 tyrosine + 24 valine in the lysosome. MAR05261, encoded by CTSA or CTSG or LGMN or CTSZ or CTSH or CTSC or CTSD or CTSL or CTSV or CTSK or CTSS or CTSB or TPP1 or CTSW or CTSF or CTSE or CTSO.
- antitrypsin + 417 ATP + 834 H2O → 417 ADP + 26 alanine + 7 arginine + 19 asparagine + 24 aspartate + 3 cysteine + 32 glutamate + 18 glutamine + 24 glycine + 432 H+ + 13 histidine + 20 isoleucine + 51 leucine + 34 lysine + 10 methionine + 27 phenylalanine + 417 Pi + 19 proline + 25 serine + 30 threonine + 3 tryptophan + 6 tyrosine + 27 valine in the cytosol. MAR05262, no gene assigned.
- antitrypsin + 417 ATP + 834 H2O → 417 ADP + 26 alanine + 7 arginine + 19 asparagine + 24 aspartate + 3 cysteine + 32 glutamate + 18 glutamine + 24 glycine + 432 H+ + 13 histidine + 20 isoleucine + 51 leucine + 34 lysine + 10 methionine + 27 phenylalanine + 417 Pi + 19 proline + 25 serine + 30 threonine + 3 tryptophan + 6 tyrosine + 27 valine in the lysosome. MAR05263, encoded by CTSA or CTSG or LGMN or CTSZ or CTSH or CTSC or CTSD or CTSL or CTSV or CTSK or CTSS or CTSB or TPP1 or CTSW or CTSF or CTSE or CTSO.
- apoB100 + 4560 ATP + 9120 H2O → 4560 ADP + 275 alanine + 150 arginine + 247 asparagine + 233 aspartate + 25 cysteine + 298 glutamate + 230 glutamine + 207 glycine + 4584 H+ + 115 histidine + 285 isoleucine + 533 leucine + 357 lysine + 79 methionine + 224 phenylalanine + 4560 Pi + 171 proline + 392 serine + 300 threonine + 37 tryptophan + 151 tyrosine + 252 valine in the cytosol. MAR05264, no gene assigned.
- apoB100 + 4560 ATP + 9120 H2O → 4560 ADP + 275 alanine + 150 arginine + 247 asparagine + 233 aspartate + 25 cysteine + 298 glutamate + 230 glutamine + 207 glycine + 4584 H+ + 115 histidine + 285 isoleucine + 533 leucine + 357 lysine + 79 methionine + 224 phenylalanine + 4560 Pi + 171 proline + 392 serine + 300 threonine + 37 tryptophan + 151 tyrosine + 252 valine in the lysosome. MAR05265, encoded by CTSA or CTSG or LGMN or CTSZ or CTSH or CTSC or CTSD or CTSL or CTSV or CTSK or CTSS or CTSB or TPP1 or CTSW or CTSF or CTSE or CTSO.
- apo-[ACP] + 123 ATP + 246 H2O → 123 ADP + 11 alanine + 9 arginine + asparagine + 8 aspartate + 2 cysteine + 5 glutamate + 7 glutamine + 6 glycine + 123 H+ + histidine + 4 isoleucine + 20 leucine + 4 lysine + 5 methionine + 3 phenylalanine + 123 Pi + 9 proline + 8 serine + 6 threonine + 4 tyrosine + 11 valine in the cytosol. MAR05266, no gene assigned.
- 86 ATP + 172 H2O + mitoApo-[ACP] → 86 ADP + 3 alanine + arginine + asparagine + 13 aspartate + cysteine + 9 glutamate + 3 glutamine + 3 glycine + 100 H+ + histidine + 8 isoleucine + 10 leucine + 7 lysine + 5 methionine + 3 phenylalanine + 86 Pi + 5 proline + 3 serine + threonine + 4 tyrosine + 6 valine in the mitochondria. MAR05267, no gene assigned.
- apoC1 + 82 ATP + 164 H2O → 82 ADP + 5 alanine + 4 arginine + asparagine + 4 aspartate + 8 glutamate + 3 glutamine + 3 glycine + 81 H+ + 4 isoleucine + 12 leucine + 9 lysine + 2 methionine + 4 phenylalanine + 82 Pi + 4 proline + 9 serine + 3 threonine + tryptophan + 7 valine in the cytosol. MAR05268, no gene assigned.
- apoC2 + 100 ATP + 200 H2O → 100 ADP + 7 alanine + 2 arginine + asparagine + 4 aspartate + 8 glutamate + 8 glutamine + 5 glycine + 104 H+ + isoleucine + 15 leucine + 6 lysine + 3 methionine + 4 phenylalanine + 100 Pi + 5 proline + 9 serine + 10 threonine + tryptophan + 5 tyrosine + 7 valine in the cytosol. MAR05269, no gene assigned.
- apoC3 + 98 ATP + 196 H2O → 98 ADP + 15 alanine + 4 arginine + 7 aspartate + 5 glutamate + 6 glutamine + 3 glycine + 100 H+ + histidine + 11 leucine + 6 lysine + 3 methionine + 4 phenylalanine + 98 Pi + 3 proline + 12 serine + 5 threonine + 3 tryptophan + 2 tyrosine + 9 valine in the cytosol. MAR05270, no gene assigned.
- 2673 ATP + fibrinogen + 5346 H2O → 2673 ADP + 134 alanine + 134 arginine + 138 asparagine + 176 aspartate + 48 cysteine + 186 glutamate + 110 glutamine + 262 glycine + 2747 H+ + 62 histidine + 104 isoleucine + 166 leucine + 154 lysine + 48 methionine + 98 phenylalanine + 2673 Pi + 114 proline + 278 serine + 182 threonine + 60 tryptophan + 98 tyrosine + 122 valine in the cytosol. MAR05271, no gene assigned.
- 2673 ATP + fibrinogen + 5346 H2O → 2673 ADP + 134 alanine + 134 arginine + 138 asparagine + 176 aspartate + 48 cysteine + 186 glutamate + 110 glutamine + 262 glycine + 2747 H+ + 62 histidine + 104 isoleucine + 166 leucine + 154 lysine + 48 methionine + 98 phenylalanine + 2673 Pi + 114 proline + 278 serine + 182 threonine + 60 tryptophan + 98 tyrosine + 122 valine in the lysosome. MAR05272, encoded by CTSA or CTSG or LGMN or CTSZ or CTSH or CTSC or CTSD or CTSL or CTSV or CTSK or CTSS or CTSB or TPP1 or CTSW or CTSF or CTSE or CTSO.
- 405 ATP + 810 H2O + haptoglobin → 405 ADP + 30 alanine + 9 arginine + 21 asparagine + 25 aspartate + 12 cysteine + 25 glutamate + 17 glutamine + 31 glycine + 411 H+ + 13 histidine + 18 isoleucine + 31 leucine + 35 lysine + 5 methionine + 8 phenylalanine + 405 Pi + 21 proline + 18 serine + 22 threonine + 8 tryptophan + 21 tyrosine + 36 valine in the cytosol. MAR05273, no gene assigned.
- 405 ATP + 810 H2O + haptoglobin → 405 ADP + 30 alanine + 9 arginine + 21 asparagine + 25 aspartate + 12 cysteine + 25 glutamate + 17 glutamine + 31 glycine + 411 H+ + 13 histidine + 18 isoleucine + 31 leucine + 35 lysine + 5 methionine + 8 phenylalanine + 405 Pi + 21 proline + 18 serine + 22 threonine + 8 tryptophan + 21 tyrosine + 36 valine in the lysosome. MAR05274, encoded by CTSA or CTSG or LGMN or CTSZ or CTSH or CTSC or CTSD or CTSL or CTSV or CTSK or CTSS or CTSB or TPP1 or CTSW or CTSF or CTSE or CTSO.
- 809 ATP + 1618 H2O + plasminogen → 809 ADP + 37 alanine + 42 arginine + 40 asparagine + 36 aspartate + 48 cysteine + 56 glutamate + 31 glutamine + 62 glycine + 810 H+ + 24 histidine + 22 isoleucine + 48 leucine + 49 lysine + 11 methionine + 21 phenylalanine + 809 Pi + 69 proline + 56 serine + 61 threonine + 19 tryptophan + 30 tyrosine + 48 valine in the cytosol. MAR05275, no gene assigned.
- 809 ATP + 1618 H2O + plasminogen → 809 ADP + 37 alanine + 42 arginine + 40 asparagine + 36 aspartate + 48 cysteine + 56 glutamate + 31 glutamine + 62 glycine + 810 H+ + 24 histidine + 22 isoleucine + 48 leucine + 49 lysine + 11 methionine + 21 phenylalanine + 809 Pi + 69 proline + 56 serine + 61 threonine + 19 tryptophan + 30 tyrosine + 48 valine in the lysosome. MAR05276, encoded by CTSA or CTSG or LGMN or CTSZ or CTSH or CTSC or CTSD or CTSL or CTSV or CTSK or CTSS or CTSB or TPP1 or CTSW or CTSF or CTSE or CTSO.
- 621 ATP + 1242 H2O + prothrombin → 621 ADP + 42 alanine + 44 arginine + 25 asparagine + 35 aspartate + 26 cysteine + 51 glutamate + 26 glutamine + 49 glycine + 634 H+ + 13 histidine + 22 isoleucine + 51 leucine + 29 lysine + 9 methionine + 21 phenylalanine + 621 Pi + 33 proline + 38 serine + 36 threonine + 14 tryptophan + 21 tyrosine + 37 valine in the cytosol. MAR05277, no gene assigned.
- 621 ATP + 1242 H2O + prothrombin → 621 ADP + 42 alanine + 44 arginine + 25 asparagine + 35 aspartate + 26 cysteine + 51 glutamate + 26 glutamine + 49 glycine + 634 H+ + 13 histidine + 22 isoleucine + 51 leucine + 29 lysine + 9 methionine + 21 phenylalanine + 621 Pi + 33 proline + 38 serine + 36 threonine + 14 tryptophan + 21 tyrosine + 37 valine in the lysosome. MAR05278, encoded by CTSA or CTSG or LGMN or CTSZ or CTSH or CTSC or CTSD or CTSL or CTSV or CTSK or CTSS or CTSB or TPP1 or CTSW or CTSF or CTSE or CTSO.
- MAM00186c + 697 ATP + 1394 H2O → 697 ADP + 61 alanine + 27 arginine + 34 asparagine + 45 aspartate + 40 cysteine + 42 glutamate + 17 glutamine + 52 glycine + 699 H+ + 19 histidine + 15 isoleucine + 65 leucine + 58 lysine + 10 methionine + 28 phenylalanine + 697 Pi + 32 proline + 41 serine + 30 threonine + 8 tryptophan + 26 tyrosine + 48 valine in the cytosol. MAR05279, no gene assigned.
- MAM00186l + 697 ATP + 1394 H2O → 697 ADP + 61 alanine + 27 arginine + 34 asparagine + 45 aspartate + 40 cysteine + 42 glutamate + 17 glutamine + 52 glycine + 699 H+ + 19 histidine + 15 isoleucine + 65 leucine + 58 lysine + 10 methionine + 28 phenylalanine + 697 Pi + 32 proline + 41 serine + 30 threonine + 8 tryptophan + 26 tyrosine + 48 valine in the lysosome. MAR05280, encoded by CTSA or CTSG or LGMN or CTSZ or CTSH or CTSC or CTSD or CTSL or CTSV or CTSK or CTSS or CTSB or TPP1 or CTSW or CTSF or CTSE or CTSO.
- apoE + 316 ATP + 632 H2O → 316 ADP + 39 alanine + 34 arginine + asparagine + 11 aspartate + 2 cysteine + 40 glutamate + 32 glutamine + 18 glycine + 320 H+ + 2 histidine + 2 isoleucine + 41 leucine + 13 lysine + 8 methionine + 4 phenylalanine + 316 Pi + 8 proline + 14 serine + 12 threonine + 8 tryptophan + 4 tyrosine + 24 valine in the cytosol. MAR05281, no gene assigned.
- apoE + 316 ATP + 632 H2O → 316 ADP + 39 alanine + 34 arginine + asparagine + 11 aspartate + 2 cysteine + 40 glutamate + 32 glutamine + 18 glycine + 320 H+ + 2 histidine + 2 isoleucine + 41 leucine + 13 lysine + 8 methionine + 4 phenylalanine + 316 Pi + 8 proline + 14 serine + 12 threonine + 8 tryptophan + 4 tyrosine + 24 valine in the lysosome. MAR05282, encoded by CTSA or CTSG or LGMN or CTSZ or CTSH or CTSC or CTSD or CTSL or CTSV or CTSK or CTSS or CTSB or TPP1 or CTSW or CTSF or CTSE or CTSO.
- apoA1 + 266 ATP + 532 H2O → 266 ADP + 23 alanine + 17 arginine + 5 asparagine + 16 aspartate + 30 glutamate + 19 glutamine + 11 glycine + 273 H+ + 6 histidine + 41 leucine + 22 lysine + 4 methionine + 8 phenylalanine + 266 Pi + 10 proline + 16 serine + 12 threonine + 5 tryptophan + 7 tyrosine + 15 valine in the cytosol. MAR05283, no gene assigned.
- apoA1 + 266 ATP + 532 H2O → 266 ADP + 23 alanine + 17 arginine + 5 asparagine + 16 aspartate + 30 glutamate + 19 glutamine + 11 glycine + 273 H+ + 6 histidine + 41 leucine + 22 lysine + 4 methionine + 8 phenylalanine + 266 Pi + 10 proline + 16 serine + 12 threonine + 5 tryptophan + 7 tyrosine + 15 valine in the lysosome. MAR05284, encoded by CTSA or CTSG or LGMN or CTSZ or CTSH or CTSC or CTSD or CTSL or CTSV or CTSK or CTSS or CTSB or TPP1 or CTSW or CTSF or CTSE or CTSO.
- 284 ATP + 568 H2O + STAR → 284 ADP + 21 alanine + 20 arginine + 11 asparagine + 10 aspartate + 5 cysteine + 22 glutamate + 17 glutamine + 21 glycine + 277 H+ + 6 histidine + 10 isoleucine + 31 leucine + 19 lysine + 12 methionine + 6 phenylalanine + 284 Pi + 12 proline + 20 serine + 12 threonine + 5 tryptophan + 4 tyrosine + 21 valine in the lysosome. MAR05285, encoded by CTSA or CTSG or LGMN or CTSZ or CTSH or CTSC or CTSD or CTSL or CTSV or CTSK or CTSS or CTSB or TPP1 or CTSW or CTSF or CTSE or CTSO.
- 192 ATP + GM2A + 384 H2O → 192 ADP + 10 alanine + 4 arginine + 3 asparagine + 9 aspartate + 8 cysteine + 11 glutamate + 4 glutamine + 13 glycine + 197 H+ + 3 histidine + 12 isoleucine + 28 leucine + 11 lysine + 4 methionine + 5 phenylalanine + 192 Pi + 19 proline + 20 serine + 10 threonine + 3 tryptophan + 4 tyrosine + 12 valine in the lysosome. MAR05286, encoded by CTSA or CTSG or LGMN or CTSZ or CTSH or CTSC or CTSD or CTSL or CTSV or CTSK or CTSS or CTSB or TPP1 or CTSW or CTSF or CTSE or CTSO.
- apocytochrome-C + 324 ATP + 648 H2O → 324 ADP + 38 alanine + 23 arginine + 5 asparagine + 14 aspartate + 6 cysteine + 15 glutamate + 7 glutamine + 28 glycine + 316 H+ + 10 histidine + 6 isoleucine + 37 leucine + 14 lysine + 14 methionine + 10 phenylalanine + 324 Pi + 26 proline + 25 serine + 10 threonine + 3 tryptophan + 14 tyrosine + 20 valine in the lysosome. MAR05287, encoded by CTSA or CTSG or LGMN or CTSZ or CTSH or CTSC or CTSD or CTSL or CTSV or CTSK or CTSS or CTSB or TPP1 or CTSW or CTSF or CTSE or CTSO.
- 349 ATP + glycogenin + 698 H2O → 349 ADP + 22 alanine + 12 arginine + 12 asparagine + 26 aspartate + 6 cysteine + 15 glutamate + 14 glutamine + 18 glycine + 360 H+ + 9 histidine + 12 isoleucine + 39 leucine + 18 lysine + 8 methionine + 20 phenylalanine + 349 Pi + 15 proline + 31 serine + 25 threonine + 7 tryptophan + 13 tyrosine + 28 valine in the cytosol. MAR05288 (EC 4.2.1.134), encoded by HACD1 or HACD2. PMID 10395894, 10721716, 15489334, 8602861, 8661012.
- apoB48 + 4562 ATP + 9124 H2O → 4562 ADP + 276 alanine + 150 arginine + 245 asparagine + 234 aspartate + 24 cysteine + 297 glutamate + 231 glutamine + 207 glycine + 4587 H+ + 114 histidine + 287 isoleucine + 536 leucine + 356 lysine + 79 methionine + 224 phenylalanine + 4562 Pi + 171 proline + 393 serine + 299 threonine + 37 tryptophan + 153 tyrosine + 250 valine in the lysosome. MAR05290, encoded by CTSA or CTSG or LGMN or CTSZ or CTSH or CTSC or CTSD or CTSL or CTSV or CTSK or CTSS or CTSB or TPP1 or CTSW or CTSF or CTSE or CTSO.
- 474 ATP + 948 H2O + LPL → 474 ADP + 34 alanine + 22 arginine + 20 asparagine + 22 aspartate + 10 cysteine + 31 glutamate + 13 glutamine + 32 glycine + 470 H+ + 16 histidine + 25 isoleucine + 38 leucine + 35 lysine + 7 methionine + 21 phenylalanine + 474 Pi + 20 proline + 43 serine + 25 threonine + 9 tryptophan + 17 tyrosine + 35 valine in the lysosome. MAR05291, no gene assigned.
- 104 ATP + 208 H2O + thioredoxin → 104 ADP + 8 alanine + 3 asparagine + 7 aspartate + 5 cysteine + 10 glutamate + 5 glutamine + 5 glycine + 109 H+ + histidine + 4 isoleucine + 6 leucine + 12 lysine + 3 methionine + 9 phenylalanine + 104 Pi + 3 proline + 7 serine + 4 threonine + tryptophan + tyrosine + 11 valine in the cytosol. MAR09817, no gene assigned.
- 165 ATP + 330 H2O + mitothioredoxin → 165 ADP + 11 alanine + 9 arginine + 4 asparagine + 12 aspartate + 3 cysteine + 6 glutamate + 10 glutamine + 10 glycine + 163 H+ + 3 histidine + 9 isoleucine + 15 leucine + 11 lysine + 4 methionine + 6 phenylalanine + 165 Pi + 12 proline + 8 serine + 12 threonine + 2 tryptophan + 2 tyrosine + 17 valine in the cytosol. MAR09818, no gene assigned.

Genes: ALB, CTSA, CTSG, LGMN, CTSZ, CTSH, CTSC, CTSD, CTSL, CTSV, CTSK, CTSS, CTSB, TPP1, CTSW, CTSF, CTSE, CTSO, HACD1, HACD2

Subsystem: Protein degradation